A KEGG organism pathway
Organism: Flavobacterium psychrophilum FPG3 (Prokaryotes > Bacteria > Bacteroidota > Flavobacterium)
The steps and any description are KEGG's general ones. This genome's genes are matched to them by orthology.
Only part of this genome's gene assignments is listed here.

## Reaction sequence 1 (genes listed for only part of it)
Step 1: Oxaloacetate => Phosphoenolpyruvate. ATP + Oxaloacetate <=> ADP + Phosphoenolpyruvate + CO2 (R00341, EC 4.1.1.49). Catalysed by phosphoenolpyruvate carboxykinase (ATP): FPG3_11925.
Step 2: Phosphoenolpyruvate <=> 2-Phospho-D-glycerate. 2-Phospho-D-glycerate <=> Phosphoenolpyruvate + H2O (R00658, EC 4.2.1.11). Catalysed by enolase 1/2/3: eno (FPG3_02950).
Step 3: 2-Phospho-D-glycerate <=> 3-Phospho-D-glycerate (R01518, EC 5.4.2.12). Catalysed by 2,3-bisphosphoglycerate-independent phosphoglycerate mutase: FPG3_07250.
Step 4: 3-Phospho-D-glycerate <=> 3-Phospho-D-glyceroyl phosphate. ATP + 3-Phospho-D-glycerate <=> ADP + 3-Phospho-D-glyceroyl phosphate (R01512, EC 2.7.2.3). Catalysed by phosphoglycerate kinase: pgk (FPG3_00140).
Step 5: 3-Phospho-D-glyceroyl phosphate <=> D-Glyceraldehyde 3-phosphate. Reaction R01061 or R01063.
Step 6: D-Glyceraldehyde 3-phosphate <=> Glycerone phosphate (R01015, EC 5.3.1.1). Catalysed by triosephosphate isomerase (TIM): FPG3_04630.
Step 7: Glycerone phosphate + D-Glyceraldehyde 3-phosphate <=> D-Fructose 1,6-bisphosphate. D-Fructose 1,6-bisphosphate <=> Glycerone phosphate + D-Glyceraldehyde 3-phosphate (R01068, EC 4.1.2.13). Catalysed by fructose-bisphosphate aldolase, class II: FPG3_01765.
Step 8: D-Fructose 1,6-bisphosphate => D-Fructose 6-phosphate. D-Fructose 1,6-bisphosphate + H2O <=> D-Fructose 6-phosphate + Orthophosphate (R00762, EC 3.1.3.11). Catalysed by fructose-1,6-bisphosphatase I: FPG3_01635.

## Reaction sequence 2
Step 1: Pyruvate + Thiamin diphosphate => 2-(alpha-Hydroxyethyl)thiamine diphosphate. Pyruvate + Thiamin diphosphate <=> 2-(alpha-Hydroxyethyl)thiamine diphosphate + CO2 (R00014, EC 1.2.4.1). Catalysed by pyruvate dehydrogenase E1 component subunit alpha: FPG3_02560; pyruvate dehydrogenase E1 component subunit beta: FPG3_01825.
Step 2: 2-(alpha-Hydroxyethyl)thiamine diphosphate + Enzyme N6-(lipoyl)lysine <=> [Dihydrolipoyllysine-residue acetyltransferase] S-acetyldihydrolipoyllysine + Thiamin diphosphate (R03270, EC 1.2.4.1). Catalysed by pyruvate dehydrogenase E1 component subunit alpha: FPG3_02560; pyruvate dehydrogenase E1 component subunit beta: FPG3_01825.
Step 3: [Dihydrolipoyllysine-residue acetyltransferase] S-acetyldihydrolipoyllysine <=> Acetyl-CoA + Enzyme N6-(dihydrolipoyl)lysine. Acetyl-CoA + Enzyme N6-(dihydrolipoyl)lysine <=> CoA + [Dihydrolipoyllysine-residue acetyltransferase] S-acetyldihydrolipoyllysine (R02569, EC 2.3.1.12). Catalysed by pyruvate dehydrogenase E2 component (dihydrolipoyllysine-residue acetyltransferase): FPG3_02565.
  Alternative to steps 1-3: Pyruvate => Acetyl-CoA. Pyruvate + CoA + NAD+ <=> Acetyl-CoA + CO2 + NADH + H+ (R00209, EC 1.2.1.104). Catalysed by pyruvate dehydrogenase E1 component subunit alpha: FPG3_02560; pyruvate dehydrogenase E1 component subunit beta: FPG3_01825; dihydrolipoyl dehydrogenase: FPG3_05945, FPG3_09370; pyruvate dehydrogenase E2 component (dihydrolipoyllysine-residue acetyltransferase): FPG3_02565.
Step 4: Enzyme N6-(dihydrolipoyl)lysine <=> Enzyme N6-(lipoyl)lysine. Enzyme N6-(dihydrolipoyl)lysine + NAD+ <=> Enzyme N6-(lipoyl)lysine + NADH + H+ (R07618, EC 1.8.1.4). Catalysed by dihydrolipoyl dehydrogenase: FPG3_05945, FPG3_09370.

## Reaction sequence 3 (genes listed for only part of it)
Step 1: alpha-D-Glucose => alpha-D-Glucose 6-phosphate. Reaction R01786 or R02189 or R09085.
Step 2: alpha-D-Glucose 6-phosphate <=> D-Fructose 6-phosphate (R13199, EC 5.3.1.9). Catalysed by glucose-6-phosphate isomerase: pgi (FPG3_00825).
Step 3: D-Fructose 6-phosphate => D-Fructose 1,6-bisphosphate. ATP + D-Fructose 6-phosphate <=> ADP + D-Fructose 1,6-bisphosphate (R00756, EC 2.7.1.11). Catalysed by 6-phosphofructokinase 1: FPG3_09980.
Step 4: D-Fructose 1,6-bisphosphate <=> Glycerone phosphate + D-Glyceraldehyde 3-phosphate. Reaction R01068 (FPG3_01765), as in step 7 of reaction sequence 1.
Step 5: Glycerone phosphate <=> D-Glyceraldehyde 3-phosphate. Reaction R01015 (FPG3_04630), as in step 6 of reaction sequence 1.
Step 6: D-Glyceraldehyde 3-phosphate <=> 3-Phospho-D-glyceroyl phosphate. Reaction R01061 or R01063.
Step 7: 3-Phospho-D-glyceroyl phosphate <=> 3-Phospho-D-glycerate. Reaction R01512 (pgk), as in step 4 of reaction sequence 1.
Step 8: 3-Phospho-D-glycerate <=> 2-Phospho-D-glycerate. Reaction R01518 (FPG3_07250), as in step 3 of reaction sequence 1.
Step 9: 2-Phospho-D-glycerate <=> Phosphoenolpyruvate. Reaction R00658 (eno), as in step 2 of reaction sequence 1.
Step 10: Phosphoenolpyruvate => Pyruvate. ATP + Pyruvate <=> ADP + Phosphoenolpyruvate (R00200, EC 2.7.1.40). Catalysed by pyruvate kinase: FPG3_01125.

## Further reactions
  alpha-D-Glucose 6-phosphate <=> beta-D-Glucose 6-phosphate (R02739, EC 5.3.1.9). Catalysed by glucose-6-phosphate isomerase: pgi.
  alpha-D-Glucose 6-phosphate <=> beta-D-Fructose 6-phosphate (R02740, EC 5.3.1.9). Catalysed by glucose-6-phosphate isomerase: pgi.
  Acetate => Acetyl-CoA. ATP + Acetate + CoA <=> AMP + Diphosphate + Acetyl-CoA (R00235, EC 6.2.1.1). Catalysed by acetyl-CoA synthetase: FPG3_10455.
  Acetaldehyde <=> Acetate. Acetaldehyde + NAD+ + H2O <=> Acetate + NADH + H+ (R00710, EC 1.2.1.3). Catalysed by aldehyde dehydrogenase (NAD+): FPG3_06520.
  D-Glucose 1-phosphate <=> alpha-D-Glucose 6-phosphate (R00959, EC 5.4.2.2). Catalysed by phosphoglucomutase: FPG3_03805.

The pathway described above: Glycolysis / Gluconeogenesis - Flavobacterium psychrophilum FPG3
KEGG pathway fpo00010
Class: Metabolism > Carbohydrate metabolism

## Modules complete in this genome
  Glycolysis, core module involving three-carbon compounds (M00002)
  Gluconeogenesis, oxaloacetate => fructose-6P (M00003)
  Pyruvate oxidation, pyruvate => acetyl-CoA (M00307)
